One subsystem of SRR9220123.asm1 (Gibbons-Lab/2021_microbiome_course_data), a genome-scale metabolic model of an organism or community that the file does not name: 19 reactions and 43 genes.
The model file names no subsystems; reactions are grouped by the subsystem or pathway that their identifiers have in BiGG, VMH, KEGG or MetaCyc, so a group may be only a fragment of its pathway.

1. Oxoglutarate dehydrogenase (dihydrolipoamide S-succinyltransferase), EC 2.3.1.61
   CoA + S Succinyldihydrolipoamide => Dihydrolipoamide + Succinyl-CoA  (cytosol)
   Genes: k141_19_42

2. Succinyl-CoA synthetase (ADP-forming), EC 6.2.1.5
   ATP + CoA + Succinate <=> ADP + Phosphate + Succinyl-CoA  (cytosol)
   Genes: k141_19_40 or k141_71_58 or (k141_19_40 and k141_19_41)

3. FRD, EC 1.3.5.1
   FADH2 + Fumarate => FAD + Succinate  (cytosol)
   Genes: (k141_19_44 and k141_19_45) or (k141_2_117 and k141_2_118 and k141_2_120)

4. Fumarate reductase, EC 1.3.99.1
   2-Demethylmenaquinol 8 + Fumarate => 2-Demethylmenaquinone 8 + Succinate  (cytosol)
   Genes: k141_19_45 or (k141_19_44 and k141_19_45) or (k141_19_44 and k141_19_45 and k141_19_46 and k141_19_47) or (k141_2_117 and k141_2_118 and k141_2_119 and k141_2_120)

5. Fumarase, EC 4.2.1.2
   Fumarate + H2O <=> L-Malate  (cytosol)
   Genes: k141_17_57 or k141_27_22 or k141_27_23 or k141_61_6 or k141_99_56 or (k141_27_22 and k141_61_6)

6. Malate dehydrogenase, EC 1.1.1.299, 1.1.1.37
   L-Malate + NAD+ <=> H+ + NADH + Oxaloacetate  (cytosol)
   Genes: k141_142_23 or k141_16_16 or k141_229_91

7. Citrate synthase, EC 2.3.3.1, 2.3.3.16, 2.3.3.3
   Acetyl-CoA + H2O + Oxaloacetate => Citrate + CoA + H+  (cytosol)
   Genes: k141_195_133 or k141_19_49 or k141_59_155

8. Aconitate hydratase, EC 4.2.1.3
   Citrate <=> Isocitrate  (cytosol)
   Genes: k141_167_138 or k141_167_139 or k141_167_181 or k141_186_14

9. Aconitase (half-reaction B, Isocitrate hydro-lyase), EC 4.2.1.3
   Cis-Aconitate + H2O <=> Isocitrate  (cytosol)
   Genes: k141_167_138 or k141_167_181 or k141_186_14 or k141_19_4

10. Isocitrate dehydrogenase (NADP), EC 1.1.1.42
   Isocitrate + NADP+ <=> 2-Oxoglutarate + CO2 + NADPH  (cytosol)
   Genes: k141_75_5

11. 2-Oxogluterate dehydrogenase, EC 1.2.1.52, 1.2.4.2, 1.8.1.4, 2.3.1.61
   2-Oxoglutarate + CoA + NAD+ => CO2 + NADH + Succinyl-CoA  (cytosol)
   Genes: (k141_0_111 and k141_167_179) or (k141_19_42 and k141_19_43) or (k141_167_179 and k141_19_42 and k141_19_43) or (k141_19_42 and k141_19_43 and k141_9_13)

12. MNXR84838
   2-Oxoglutarate + CoA + 2 Oxidized ferredoxin => CO2 + 2 Reduced ferredoxin + H+ + Succinyl-CoA  (cytosol)
   Genes: k141_19_43

13. 2 oxoglutarate decarboxylase, EC 4.1.1.71
   2-Oxoglutarate + H+ => CO2 + Succinic semialdehyde  (cytosol)
   Genes: k141_195_113 or k141_195_20 or k141_19_43

14. Aconitase (half-reaction A, Citrate hydro-lyase), EC 4.2.1.3
   Citrate <=> Cis-Aconitate + H2O  (cytosol)
   Genes: k141_167_138 or k141_167_181 or k141_186_14 or k141_19_4

15. Citrate lyase, EC 4.1.3.6
   Citrate => Acetate + Oxaloacetate  (cytosol)
   Genes: (k141_64_35 and k141_64_36) or (k141_64_35 and k141_64_36 and k141_64_37) or (k141_64_34 and k141_64_35 and k141_64_36 and k141_64_37)

16. Malate dehydrogenase (ubiquinone 8 as acceptor)
   L-Malate + Ubiquinone-8 => Oxaloacetate + Ubiquinol-8  (cytosol)
   Genes: k141_109_111

17. Malate dehydrogenase (menaquinone 8 as acceptor)
   L-Malate + Menaquinone 8 => Menaquinol 8 + Oxaloacetate  (cytosol)
   Genes: k141_109_111

18. Fumarate reductase
   Fumarate + Menaquinol 8 => Menaquinone 8 + Succinate  (cytosol)
   Genes: k141_19_45 or (k141_19_44 and k141_19_45) or (k141_19_44 and k141_19_45 and k141_19_46 and k141_19_47) or (k141_2_117 and k141_2_118 and k141_2_119 and k141_2_120)

19. Succinate dehydrogenase, EC 1.3.5.1
   FADH2 + Fumarate => FAD + Succinate  (cytosol)
   Genes: k141_24_4 or k141_2_67 or k141_99_16 or (k141_19_44 and k141_19_45) or (k141_2_117 and k141_2_118 and k141_2_120) or (k141_19_44 and k141_19_45 and k141_19_46 and k141_19_47)

Genes: k141_167_138, k141_167_139, k141_167_181, k141_186_14, k141_19_4, k141_0_111, k141_167_179, k141_19_42, k141_19_43, k141_9_13, k141_64_35, k141_64_36, k141_64_37, k141_64_34, k141_195_133, k141_19_49, k141_59_155, k141_19_44, k141_19_45, k141_2_117, k141_2_118, k141_2_120, k141_19_46, k141_19_47, k141_2_119, k141_17_57, k141_27_22, k141_27_23, k141_61_6, k141_99_56, k141_75_5, k141_142_23, k141_16_16, k141_229_91, k141_109_111, k141_195_113, k141_195_20, k141_24_4, k141_2_67, k141_99_16, k141_19_40, k141_71_58, k141_19_41

Subsystem: Citric Acid Cycle